. (ModelSEED/MicrobiomeNotebooks): Terpenoid backbone biosynthesis
Organism: Coprococcus comes ATCC 27758
13 reactions and 10 genes.
The model file names no subsystems; reactions are grouped by the subsystem or pathway that their identifiers have in BiGG, VMH, KEGG or MetaCyc, so a group may be only a fragment of its pathway.

- NADPH + H+ + 1-Hydroxy-2-methyl-2-butenyl 4-diphosphate => H2O + NADP + DMAPP in the cytosol. dimethyallyl diphosphate:NADP+ oxidoreductase (EC 1.17.1.2), encoded by GDGJDA_09670.
- Isopentenyldiphosphate <=> DMAPP in the cytosol. Isopentenyl-diphosphate delta3-delta2-isomerase (EC 5.3.3.2), encoded by GDGJDA_00130 or GDGJDA_14550.
- Isopentenyldiphosphate + DMAPP => PPi + H+ + Geranyldiphosphate in the cytosol. Dimethylallyl-diphosphate:isopentenyl-diphosphate (EC 2.5.1.1), no gene assigned.
- Isopentenyldiphosphate + Geranyldiphosphate => PPi + H+ + Farnesyldiphosphate in the cytosol. Geranyl-diphosphate:isopentenyl-diphosphate geranyltrans-transferase (EC 2.5.1.10), encoded by GDGJDA_06180.
- 4 Isopentenyldiphosphate + Farnesyldiphosphate => 4 PPi + 4 H+ + all-trans-Heptaprenyl diphosphate in the cytosol. (2E,6E)-farnesyl-diphosphate:isopentenyl-diphosphate farnesyltranstransferase (adding 4 isopentenyl units) (EC 2.5.1.30), encoded by GDGJDA_09515 or GDGJDA_12345.
- Isopentenyldiphosphate + Farnesyldiphosphate => PPi + H+ + Geranylgeranyl diphosphate in the cytosol. trans,trans-Farnesyl-diphosphate:isopentenyl-diphosphate farnesyltranstransferase (EC 2.5.1.29), no gene assigned.
- NADP + 2-C-methyl-D-erythritol4-phosphate <=> NADPH + H+ + 1-deoxy-D-xylulose5-phosphate in the cytosol. 1-Deoxy-D-xylulose-5-phosphate isomeroreductase (EC 1.1.1.267), encoded by GDGJDA_06605.
- NADH + H+ + 1-Hydroxy-2-methyl-2-butenyl 4-diphosphate => H2O + NAD + DMAPP in the cytosol. 1-hydroxy-2-methyl-2-(E)-butenyl 4-diphosphate reductase (dmpp) (EC 1.17.1.2), encoded by GDGJDA_09670 or GDGJDA_09670.
- NADH + H+ + 1-Hydroxy-2-methyl-2-butenyl 4-diphosphate => H2O + NAD + Isopentenyldiphosphate in the cytosol. isopentenyl-diphosphate:NAD+ oxidoreductase (EC 1.17.1.2), encoded by GDGJDA_09670.
- CTP + 2-C-methyl-D-erythritol4-phosphate => PPi + 4--cytidine5-diphospho-2-C-methyl-D-erythritol in the cytosol. CTP: 2-C-Methyl-D-erythritol 4-phosphate cytidylyltransferase (EC 2.7.7.60), encoded by GDGJDA_13585.
- ATP + 4--cytidine5-diphospho-2-C-methyl-D-erythritol => ADP + H+ + 2-phospho-4--cytidine5-diphospho-2-C-methyl-D-erythritol in the cytosol. ATP:4-(Cytidine 5'-diphospho)-2-C-methyl-D-erythritol 2-phosphotransferase (EC 2.7.1.148), encoded by GDGJDA_15165.
- 2-phospho-4--cytidine5-diphospho-2-C-methyl-D-erythritol <=> CMP + 2-C-methyl-D-erythritol2-4-cyclodiphosphate in the cytosol. 2-Phospho-4-(cytidine 5'-diphospho)-2-C-methyl-D-erythritol CMP-lyase (cyclizing) (EC 4.6.1.12), encoded by GDGJDA_10530.
- NADPH + H+ + 1-Hydroxy-2-methyl-2-butenyl 4-diphosphate => H2O + NADP + Isopentenyldiphosphate in the cytosol. isopentenyl-diphosphate:NAD(P)+ oxidoreductase (EC 1.17.1.2), encoded by GDGJDA_09670 or GDGJDA_09670.